Butanoate metabolism in an organism or community that the file does not name
Subsystem of SRR9205930.asm1 (Gibbons-Lab/2021_microbiome_course_data), a genome-scale metabolic model of an organism or community that the file does not name. It holds 17 reactions and 12 genes.
The model file names no subsystems; reactions are grouped by the subsystem or pathway that their identifiers have in BiGG, VMH, KEGG or MetaCyc, so a group may be only a fragment of its pathway.

1. AAAN
   Acetaldehyde + Acetyl-CoA + H+ + NADH <-> S-acetoin + CoA + NAD+  (cytosol)
   Genes: k141_9_1

2. Alcohol dehydrogenase (butanol) NADP depnedent, EC 1.1.1.-, 1.1.1.1, 1.1.1.188, 1.1.1.2, 1.1.1.21
   Butanol + NADP+ -> Butanal + H+ + NADPH  (cytosol)
   Genes: k141_41_23

3. Butanol synthase, EC 1.1.1.-
   Butanal + H+ + NADH <-> 1-Butanol + NAD+  (cytosol)
   Genes: k141_21_87 or k141_38_117 or k141_38_238 or k141_41_23

4. Butanol synthase (NADPH), EC 1.1.1.-, 1.1.1.1, 1.1.1.188, 1.1.1.2, 1.1.1.21
   Butanal + H+ + NADPH -> 1-Butanol + NADP+  (cytosol)
   Genes: k141_21_87 or k141_41_23

5. 3-HYDROXYBUTYRATE-DEHYDROGENASE-RXN, EC 1.1.1.30
   (R)-3-Hydroxybutanoate + NAD+ <-> Acetoacetate + H+ + NADH  (cytosol)
   Genes: k141_38_238 or k141_41_213

6. Butyrate kinase, EC 2.7.2.7
   ATP + Butyrate (n-C4:0) <-> ADP + Butanoyl phosphate  (cytosol)
   Genes: k141_8_59

7. Phosphate butyryltransferase, EC 2.3.1.19
   Butanoyl-CoA + Phosphate <-> Butanoyl phosphate + CoA  (cytosol)
   Genes: k141_8_60

8. HCO3 equilibration reaction, EC 4.2.1.1
   CO2 + H2O <-> H+ + Bicarbonate  (cytosol)
   Genes: k141_60_62 (can also be spontaneous)

9. SSAH
   2 H+ + NADH + Succinic semialdehyde <-> 4-hydroxybutyrate + NAD+  (cytosol)

10. A4HBCT
   Acetyl-CoA + 4-hydroxybutyrate -> 4-Hydroxybutanoyl-CoA + Acetate + H+  (cytosol)
   Genes: k141_28_4

11. 4-hydroxybutanoyl-CoA dehydratase
   4-Hydroxybutanoyl-CoA -> H2O + Vinylacetyl-CoA  (cytosol)

12. T2ECR
   Crotonoyl-CoA + H+ + NADPH -> Butanoyl-CoA + NADP+  (cytosol)
   Genes: k141_38_154

13. BNOCA
   Butanoyl-CoA + H+ + NADPH -> Butanal + CoA + NADP+  (cytosol)
   Genes: k141_21_87 or k141_41_23

14. Butyryl-coA reductase (NADH), EC 1.2.1.10, 1.2.1.57, 1.2.1.87
   Butanoyl-CoA + H+ + NADH -> Butanal + CoA + NAD+  (cytosol)
   Genes: k141_21_87 or k141_41_23

15. Acetoin dehydrogenase, EC 1.1.1.303
   R Acetoin + NAD+ -> Diacetyl + H+ + NADH  (cytosol)

16. ACTD_1
   Diacetyl + NADH + H+ -> R Acetoin + NAD+  (cytosol)
   Genes: k141_33_57

17. SAOR
   Diacetyl + NADH + H+ -> S-acetoin + NAD+  (cytosol)
   Genes: k141_33_57

Genes: k141_28_4, k141_9_1, k141_33_57, k141_41_23, k141_38_238, k141_41_213, k141_21_87, k141_38_117, k141_8_59, k141_60_62, k141_8_60, k141_38_154